BF_RA (itsamit/BovineGut): Taurine and hypotaurine metabolism
Organism: an organism or community that the file does not name
9 reactions and 12 genes.
The model file names no subsystems; reactions are grouped by the subsystem or pathway that their identifiers have in BiGG, VMH, KEGG or MetaCyc, so a group may be only a fragment of its pathway.

- L-Cysteate + H+ <=> CO2 + Taurine in the c0ra. 3 Sulfo L alanine carboxy lyase taurine forming (EC 4.1.1.-, 4.1.1.15, 4.1.1.29), encoded by fig|6666666.1104744.peg.2994 or fig|6666666.1104744.peg.1341.
- L-Arginine + Taurine <=> Taurocyamine + Ornithine in the c0ra. L-arginine:taurine amidinotransferase (EC 2.1.4.1), encoded by fig|6666666.1104744.peg.1749.
- 2-Oxoglutarate + Taurine <=> Sulfoacetaldehyde + L-Glutamate in the c0ra. Taurine:2-oxoglutarate aminotransferase (EC 2.6.1.55), encoded by fig|6666666.1104744.peg.462 or fig|6666666.1104744.peg.461.
- ATP + Acetate <=> Acetylphosphate + ADP in the c0ra. ATP:acetate phosphotransferase (EC 2.7.2.1, 2.7.2.15), encoded by fig|6666666.1104744.peg.1799.
- Phosphate + Acetyl-CoA <=> CoA + Acetylphosphate in the c0ra. acetyl CoA phosphate acetyltransferase (EC 2.3.1.8), encoded by fig|6666666.1104744.peg.299.
- L-Cysteate + H+ <=> CO2 + Taurine in the c0bf. 3 Sulfo L alanine carboxy lyase taurine forming (EC 4.1.1.-, 4.1.1.15, 4.1.1.29), encoded by fig|6666666.1032887.peg.2964 or fig|6666666.1032887.peg.772.
- 2-Oxoglutarate + Taurine <=> Sulfoacetaldehyde + L-Glutamate in the c0bf. Taurine:2-oxoglutarate aminotransferase (EC 2.6.1.55), encoded by fig|6666666.1032887.peg.1385.
- ATP + Acetate <=> Acetylphosphate + ADP in the c0bf. ATP:acetate phosphotransferase (EC 2.7.2.1, 2.7.2.15), encoded by fig|6666666.1032887.peg.540.
- Phosphate + Acetyl-CoA <=> CoA + Acetylphosphate in the c0bf. acetyl CoA phosphate acetyltransferase (EC 2.3.1.8), encoded by fig|6666666.1032887.peg.539.